polyhydroxybutanoate biosynthesis in an organism or community that the file does not name
Subsystem of C_beijerinckii_791 (DriesClose/Validation-PaRMMoSaHN), a genome-scale metabolic model of an organism or community that the file does not name. It holds 11 reactions and 5 genes.

- 2 Acetyl-CoA <=> CoA + Acetoacetyl-CoA in the cytosol. Acetyl-CoA:acetyl-CoA C-acetyltransferase (EC 2.3.1.16, 2.3.1.9), encoded by HFBJIN_02335 or HFBJIN_18645. KEGG R00238; MetaNetX MNXR95194.
- H+ + NADPH + Acetoacetyl-CoA => NADP + (R)-3-Hydroxybutanoyl-CoA in the cytosol. (R)-3-Hydroxybutanoyl-CoA:NADP+ oxidoreductase (EC 1.1.1.36), encoded by HFBJIN_05825. KEGG R01977; MetaNetX MNXR107256.
- 2 H+ + NADPH + Acetoacetyl-CoA => NADP + 3-Hydroxybutanoyl-CoA in the cytosol. (S)-3-Hydroxybutanoyl-CoA:NADP+ oxidoreductase (EC 1.1.1.157), encoded by HFBJIN_01740 or HFBJIN_05825 or HFBJIN_19555. KEGG R05576; MetaNetX MNXR109694.
- NAD + M_3_Hydroxybutyryl_CoA <=> 2 H+ + NADH + Acetoacetyl-CoA in the cytosol. 3_Hydroxybutyryl_CoA_reductase (EC 1.1.1.36), encoded by HFBJIN_05825.
- Acetyl-CoA + Butyryl-CoA <=> CoA + 3-Oxohexanoyl-CoA in the cytosol. butanoyl-CoA:acetyl-CoA C-butanoyltransferase (EC 2.3.1.9, 2.3.1.16), encoded by HFBJIN_02335 or HFBJIN_18645. KEGG R01177; MetaNetX MNXR95196.
- H+ + NADPH + 3-Oxohexanoyl-CoA <=> NADP + (R)-Hydroxyhexanoyl-CoA in the cytosol. (3R)-3-Hydroxyacyl-CoA:NADP+ oxidoreductase (EC 1.1.1.36), encoded by HFBJIN_05825.
- NADP + (R)-3-Hydroxyacyl-CoA <=> H+ + NADPH + 3-Oxoacyl-CoA in the cytosol. (3R)-3-Hydroxyacyl-CoA:NADP+ oxidoreductase (EC 1.1.1.36), encoded by HFBJIN_05825. KEGG R01779; MetaNetX MNXR107165.
- H+ + NADPH + 3-Oxodecanoyl-CoA <=> NADP + (R)-Hydroxydecanoyl-CoA in the cytosol. (3R)-3-Hydroxyacyl-CoA:NADP+ oxidoreductase (EC 1.1.1.36), encoded by HFBJIN_05825.
- H+ + NADPH + 3-Oxododecanoyl-CoA <=> NADP + (R)-3-Hydroxydodecanoyl-CoA in the cytosol. (R)-Hydroxyacyl-CoA:NADP oxidoreductase (EC 1.1.1.36), encoded by HFBJIN_05825.
- H+ + NADPH + 3-Oxotetradecanoyl-CoA <=> NADP + (R)-3-hydroxytetradecanoyl-coa in the cytosol. (3R)-3-Hydroxyacyl-CoA:NADP+ oxidoreductase (EC 1.1.1.36), encoded by HFBJIN_05825.
- H+ + NADPH + 3-Oxooctanoyl-CoA <=> NADP + (R)-Hydroxyoctanoyl-CoA in the cytosol. (3R)-3-Hydroxyacyl-CoA:NADP+ oxidoreductase (EC 1.1.1.36), encoded by HFBJIN_05825.

Genes: HFBJIN_02335, HFBJIN_18645, HFBJIN_05825, HFBJIN_01740, HFBJIN_19555